A KEGG organism pathway
Organism: Lactuca sativa (garden lettuce) (Eukaryotes > Plants > Eudicots > Daisy family) (part 1 of 15)
The steps and any description are KEGG's general ones. This genome's genes are matched to them by orthology.

[Reaction sequence 1]
(1) Acetyl-[acyl-carrier protein] + Malonyl-[acyl-carrier protein] <=> Acetoacetyl-[acp]. Acetyl-[acyl-carrier protein] + Malonyl-[acyl-carrier protein] <=> Acetoacetyl-[acp] + CO2 + Acyl-carrier protein (R04355, EC 2.3.1.179). Catalysed by 3-oxoacyl-[acyl-carrier-protein] synthase II: LOC111883554 (111883554), LOC111890873 (111890873), LOC111894226 (111894226), LOC111894290 (111894290), LOC111894835 (111894835), LOC111898760 (111898760), LOC111899106 (111899106), LOC111902818 (111902818), LOC111905154 (111905154), LOC111909389 (111909389), LOC111909396 (111909396), LOC111914732 (111914732), LOC111916822 (111916822), LOC111916824 (111916824), LOC111921809 (111921809), LOC111921822 (111921822), LOC111921825 (111921825).
(2) Acetoacetyl-[acp] <=> (3R)-3-Hydroxybutanoyl-[acyl-carrier protein]. (3R)-3-Hydroxybutanoyl-[acyl-carrier protein] + NADP+ <=> Acetoacetyl-[acp] + NADPH + H+ (R04533, EC 1.1.1.100). Catalysed by 3-oxoacyl-[acyl-carrier protein] reductase: 111884389, 111884467, 111905329, 111905330.
(3) (3R)-3-Hydroxybutanoyl-[acyl-carrier protein] <=> But-2-enoyl-[acyl-carrier protein]. (3R)-3-Hydroxybutanoyl-[acyl-carrier protein] <=> But-2-enoyl-[acyl-carrier protein] + H2O (R04428, EC 4.2.1.59). Catalysed by 3-hydroxyacyl-[acyl-carrier-protein] dehydratase: 111899019.
(4) But-2-enoyl-[acyl-carrier protein] <=> Butyryl-[acp]. Butyryl-[acp] + NAD+ <=> But-2-enoyl-[acyl-carrier protein] + NADH + H+ (R04429, EC 1.3.1.9). Catalysed by enoyl-[acyl-carrier protein] reductase I: 111890240, 111891898. Alternatively: Butyryl-[acp] + NADP+ <=> But-2-enoyl-[acyl-carrier protein] + NADPH + H+ (R04430, EC 1.3.1.10, 1.3.1.-). Catalysed by enoyl-[acyl-carrier protein] reductase I: 111890240, 111891898; mitochondrial enoyl-[acyl-carrier protein] reductase / trans-2-enoyl-CoA reductase: LOC111886574 (111886574).
(5) Butyryl-[acp] + Malonyl-[acyl-carrier protein] <=> 3-Oxohexanoyl-[acp]. Butyryl-[acp] + Malonyl-[acyl-carrier protein] <=> 3-Oxohexanoyl-[acp] + CO2 + Acyl-carrier protein (R04952, EC 2.3.1.179). Catalysed by 3-oxoacyl-[acyl-carrier-protein] synthase II: LOC111883554, LOC111890873, LOC111894226, LOC111894290, LOC111894835, LOC111898760, LOC111899106, LOC111902818, LOC111905154, LOC111909389, LOC111909396, LOC111914732, LOC111916822, LOC111916824, LOC111921809, LOC111921822, LOC111921825.
(6) 3-Oxohexanoyl-[acp] <=> (3R)-3-Hydroxyhexanoyl-[acyl-carrier protein]. (3R)-3-Hydroxyhexanoyl-[acyl-carrier protein] + NADP+ <=> 3-Oxohexanoyl-[acp] + NADPH + H+ (R04953, EC 1.1.1.100). Catalysed by 3-oxoacyl-[acyl-carrier protein] reductase: 111884389, 111884467, 111905329, 111905330.
(7) (3R)-3-Hydroxyhexanoyl-[acyl-carrier protein] <=> trans-Hex-2-enoyl-[acp]. (3R)-3-Hydroxyhexanoyl-[acyl-carrier protein] <=> trans-Hex-2-enoyl-[acp] + H2O (R04954, EC 4.2.1.59). Catalysed by 3-hydroxyacyl-[acyl-carrier-protein] dehydratase: 111899019.
(8) trans-Hex-2-enoyl-[acp] <=> Hexanoyl-[acp]. Hexanoyl-[acp] + NAD+ <=> trans-Hex-2-enoyl-[acp] + NADH + H+ (R04955, EC 1.3.1.9). Catalysed by enoyl-[acyl-carrier protein] reductase I: 111890240, 111891898. Alternatively: Hexanoyl-[acp] + NADP+ <=> trans-Hex-2-enoyl-[acp] + NADPH + H+ (R04956, EC 1.3.1.10, 1.3.1.-). Catalysed by enoyl-[acyl-carrier protein] reductase I: 111890240, 111891898; mitochondrial enoyl-[acyl-carrier protein] reductase / trans-2-enoyl-CoA reductase: LOC111886574.
(9) Hexanoyl-[acp] + Malonyl-[acyl-carrier protein] <=> 3-Oxooctanoyl-[acp]. Hexanoyl-[acp] + Malonyl-[acyl-carrier protein] <=> 3-Oxooctanoyl-[acp] + CO2 + Acyl-carrier protein (R04957, EC 2.3.1.179). Catalysed by 3-oxoacyl-[acyl-carrier-protein] synthase II: LOC111883554, LOC111890873, LOC111894226, LOC111894290, LOC111894835, LOC111898760, LOC111899106, LOC111902818, LOC111905154, LOC111909389, LOC111909396, LOC111914732, LOC111916822, LOC111916824, LOC111921809, LOC111921822, LOC111921825.
(10) 3-Oxooctanoyl-[acp] <=> (3R)-3-Hydroxyoctanoyl-[acyl-carrier protein]. (3R)-3-Hydroxyoctanoyl-[acyl-carrier protein] + NADP+ <=> 3-Oxooctanoyl-[acp] + NADPH + H+ (R04536, EC 1.1.1.100). Catalysed by 3-oxoacyl-[acyl-carrier protein] reductase: 111884389, 111884467, 111905329, 111905330.
(11) (3R)-3-Hydroxyoctanoyl-[acyl-carrier protein] <=> trans-Oct-2-enoyl-[acp]. (3R)-3-Hydroxyoctanoyl-[acyl-carrier protein] <=> trans-Oct-2-enoyl-[acp] + H2O (R04537, EC 4.2.1.59). Catalysed by 3-hydroxyacyl-[acyl-carrier-protein] dehydratase: 111899019.
(12) trans-Oct-2-enoyl-[acp] <=> Octanoyl-[acp]. Octanoyl-[acp] + NAD+ <=> trans-Oct-2-enoyl-[acp] + NADH + H+ (R04958, EC 1.3.1.9). Catalysed by enoyl-[acyl-carrier protein] reductase I: 111890240, 111891898. Alternatively: Octanoyl-[acp] + NADP+ <=> trans-Oct-2-enoyl-[acp] + NADPH + H+ (R04959, EC 1.3.1.10, 1.3.1.-). Catalysed by enoyl-[acyl-carrier protein] reductase I: 111890240, 111891898; mitochondrial enoyl-[acyl-carrier protein] reductase / trans-2-enoyl-CoA reductase: LOC111886574.
(13) Octanoyl-[acp] + Malonyl-[acyl-carrier protein] <=> 3-Oxodecanoyl-[acp]. Octanoyl-[acp] + Malonyl-[acyl-carrier protein] <=> 3-Oxodecanoyl-[acp] + CO2 + Acyl-carrier protein (R04960, EC 2.3.1.179). Catalysed by 3-oxoacyl-[acyl-carrier-protein] synthase II: LOC111883554, LOC111890873, LOC111894226, LOC111894290, LOC111894835, LOC111898760, LOC111899106, LOC111902818, LOC111905154, LOC111909389, LOC111909396, LOC111914732, LOC111916822, LOC111916824, LOC111921809, LOC111921822, LOC111921825.
(14) 3-Oxodecanoyl-[acp] <=> (3R)-3-Hydroxydecanoyl-[acyl-carrier protein]. (3R)-3-Hydroxydecanoyl-[acyl-carrier protein] + NADP+ <=> 3-Oxodecanoyl-[acp] + NADPH (R04534, EC 1.1.1.100). Catalysed by 3-oxoacyl-[acyl-carrier protein] reductase: 111884389, 111884467, 111905329, 111905330.
(15) (3R)-3-Hydroxydecanoyl-[acyl-carrier protein] <=> trans-Dec-2-enoyl-[acp]. (3R)-3-Hydroxydecanoyl-[acyl-carrier protein] <=> trans-Dec-2-enoyl-[acp] + H2O (R04535, EC 4.2.1.59). Catalysed by 3-hydroxyacyl-[acyl-carrier-protein] dehydratase: 111899019.
(16) trans-Dec-2-enoyl-[acp] <=> Decanoyl-[acp]. Decanoyl-[acp] + NAD+ <=> trans-Dec-2-enoyl-[acp] + NADH + H+ (R04961, EC 1.3.1.9). Catalysed by enoyl-[acyl-carrier protein] reductase I: 111890240, 111891898. Alternatively: Decanoyl-[acp] + NADP+ <=> trans-Dec-2-enoyl-[acp] + NADPH + H+ (R04962, EC 1.3.1.10, 1.3.1.-). Catalysed by enoyl-[acyl-carrier protein] reductase I: 111890240, 111891898; mitochondrial enoyl-[acyl-carrier protein] reductase / trans-2-enoyl-CoA reductase: LOC111886574.
(17) Decanoyl-[acp] + Malonyl-[acyl-carrier protein] <=> 3-Oxododecanoyl-[acp]. Decanoyl-[acp] + Malonyl-[acyl-carrier protein] <=> 3-Oxododecanoyl-[acp] + CO2 + Acyl-carrier protein (R04963, EC 2.3.1.179). Catalysed by 3-oxoacyl-[acyl-carrier-protein] synthase II: LOC111883554, LOC111890873, LOC111894226, LOC111894290, LOC111894835, LOC111898760, LOC111899106, LOC111902818, LOC111905154, LOC111909389, LOC111909396, LOC111914732, LOC111916822, LOC111916824, LOC111921809, LOC111921822, LOC111921825.
(18) 3-Oxododecanoyl-[acp] <=> (3R)-3-Hydroxydodecanoyl-[acyl-carrier protein]. (3R)-3-Hydroxydodecanoyl-[acyl-carrier protein] + NADP+ <=> 3-Oxododecanoyl-[acp] + NADPH + H+ (R04964, EC 1.1.1.100). Catalysed by 3-oxoacyl-[acyl-carrier protein] reductase: 111884389, 111884467, 111905329, 111905330.
(19) (3R)-3-Hydroxydodecanoyl-[acyl-carrier protein] <=> trans-Dodec-2-enoyl-[acp]. (3R)-3-Hydroxydodecanoyl-[acyl-carrier protein] <=> trans-Dodec-2-enoyl-[acp] + H2O (R04965, EC 4.2.1.59). Catalysed by 3-hydroxyacyl-[acyl-carrier-protein] dehydratase: 111899019.
(20) trans-Dodec-2-enoyl-[acp] <=> Dodecanoyl-[acyl-carrier protein]. Dodecanoyl-[acyl-carrier protein] + NAD+ <=> trans-Dodec-2-enoyl-[acp] + NADH + H+ (R04724, EC 1.3.1.9). Catalysed by enoyl-[acyl-carrier protein] reductase I: 111890240, 111891898. Alternatively: Dodecanoyl-[acyl-carrier protein] + NADP+ <=> trans-Dodec-2-enoyl-[acp] + NADPH + H+ (R04725, EC 1.3.1.10, 1.3.1.-). Catalysed by enoyl-[acyl-carrier protein] reductase I: 111890240, 111891898; mitochondrial enoyl-[acyl-carrier protein] reductase / trans-2-enoyl-CoA reductase: LOC111886574.
(21) Dodecanoyl-[acyl-carrier protein] + Malonyl-[acyl-carrier protein] <=> 3-Oxotetradecanoyl-[acp]. Dodecanoyl-[acyl-carrier protein] + Malonyl-[acyl-carrier protein] <=> 3-Oxotetradecanoyl-[acp] + CO2 + Acyl-carrier protein (R04726, EC 2.3.1.179). Catalysed by 3-oxoacyl-[acyl-carrier-protein] synthase II: LOC111883554, LOC111890873, LOC111894226, LOC111894290, LOC111894835, LOC111898760, LOC111899106, LOC111902818, LOC111905154, LOC111909389, LOC111909396, LOC111914732, LOC111916822, LOC111916824, LOC111921809, LOC111921822, LOC111921825.
(22) 3-Oxotetradecanoyl-[acp] <=> (3R)-3-Hydroxytetradecanoyl-[acyl-carrier protein]. (3R)-3-Hydroxytetradecanoyl-[acyl-carrier protein] + NADP+ <=> 3-Oxotetradecanoyl-[acp] + NADPH + H+ (R04566, EC 1.1.1.100). Catalysed by 3-oxoacyl-[acyl-carrier protein] reductase: 111884389, 111884467, 111905329, 111905330.
(23) (3R)-3-Hydroxytetradecanoyl-[acyl-carrier protein] <=> trans-Tetradec-2-enoyl-[acp]. (3R)-3-Hydroxytetradecanoyl-[acyl-carrier protein] <=> trans-Tetradec-2-enoyl-[acp] + H2O (R04568, EC 4.2.1.59). Catalysed by 3-hydroxyacyl-[acyl-carrier-protein] dehydratase: 111899019.
(24) trans-Tetradec-2-enoyl-[acp] <=> Tetradecanoyl-[acp]. Tetradecanoyl-[acp] + NAD+ <=> trans-Tetradec-2-enoyl-[acp] + NADH + H+ (R04966, EC 1.3.1.9). Catalysed by enoyl-[acyl-carrier protein] reductase I: 111890240, 111891898. Alternatively: Tetradecanoyl-[acp] + NADP+ <=> trans-Tetradec-2-enoyl-[acp] + NADPH + H+ (R04967, EC 1.3.1.10, 1.3.1.-). Catalysed by enoyl-[acyl-carrier protein] reductase I: 111890240, 111891898; mitochondrial enoyl-[acyl-carrier protein] reductase / trans-2-enoyl-CoA reductase: LOC111886574.
(25) Tetradecanoyl-[acp] + Malonyl-[acyl-carrier protein] <=> 3-Oxohexadecanoyl-[acp]. Tetradecanoyl-[acp] + Malonyl-[acyl-carrier protein] <=> 3-Oxohexadecanoyl-[acp] + CO2 + Acyl-carrier protein (R04968, EC 2.3.1.179). Catalysed by 3-oxoacyl-[acyl-carrier-protein] synthase II: LOC111883554, LOC111890873, LOC111894226, LOC111894290, LOC111894835, LOC111898760, LOC111899106, LOC111902818, LOC111905154, LOC111909389, LOC111909396, LOC111914732, LOC111916822, LOC111916824, LOC111921809, LOC111921822, LOC111921825.
(26) 3-Oxohexadecanoyl-[acp] <=> (3R)-3-Hydroxypalmitoyl-[acyl-carrier protein]. (3R)-3-Hydroxypalmitoyl-[acyl-carrier protein] + NADP+ <=> 3-Oxohexadecanoyl-[acp] + NADPH + H+ (R04543, EC 1.1.1.100). Catalysed by 3-oxoacyl-[acyl-carrier protein] reductase: 111884389, 111884467, 111905329, 111905330.
(27) (3R)-3-Hydroxypalmitoyl-[acyl-carrier protein] <=> trans-Hexadec-2-enoyl-[acp]. (3R)-3-Hydroxypalmitoyl-[acyl-carrier protein] <=> trans-Hexadec-2-enoyl-[acp] + H2O (R04544, EC 4.2.1.59). Catalysed by 3-hydroxyacyl-[acyl-carrier-protein] dehydratase: 111899019.
(28) trans-Hexadec-2-enoyl-[acp] <=> Hexadecanoyl-[acp]. Hexadecanoyl-[acp] + NAD+ <=> trans-Hexadec-2-enoyl-[acp] + NADH + H+ (R04969, EC 1.3.1.9). Catalysed by enoyl-[acyl-carrier protein] reductase I: 111890240, 111891898. Alternatively: Hexadecanoyl-[acp] + NADP+ <=> trans-Hexadec-2-enoyl-[acp] + NADPH + H+ (R04970, EC 1.3.1.10, 1.3.1.-). Catalysed by enoyl-[acyl-carrier protein] reductase I: 111890240, 111891898; mitochondrial enoyl-[acyl-carrier protein] reductase / trans-2-enoyl-CoA reductase: LOC111886574.

[Reaction sequence 2]
(1) Palmitoyl-CoA <=> trans-Hexadec-2-enoyl-CoA. Palmitoyl-CoA + FAD <=> trans-Hexadec-2-enoyl-CoA + FADH2 (R01279, EC 1.3.3.6, 1.3.8.7). Catalysed by acyl-CoA oxidase: ACX2 (111876616), ACX1 (111882962), ACX4 (111908625), LOC111914674 (111914674); acyl-CoA dehydrogenase: IBR3 (111917264).
(2) trans-Hexadec-2-enoyl-CoA <=> (S)-3-Hydroxyhexadecanoyl-CoA. (S)-3-Hydroxyhexadecanoyl-CoA <=> trans-Hexadec-2-enoyl-CoA + H2O (R04738, EC 4.2.1.17). Catalysed by enoyl-CoA hydratase: ECHIA (111911934); enoyl-CoA hydratase/3-hydroxyacyl-CoA dehydrogenase: LOC111883753 (111883753), LOC111892781 (111892781), MFP2 (111895467), LOC111908713 (111908713).
(3) (S)-3-Hydroxyhexadecanoyl-CoA <=> 3-Oxopalmitoyl-CoA. (S)-3-Hydroxyhexadecanoyl-CoA + NAD+ <=> 3-Oxopalmitoyl-CoA + NADH + H+ (R04737, EC 1.1.1.211, 1.1.1.35). Catalysed by enoyl-CoA hydratase/3-hydroxyacyl-CoA dehydrogenase: LOC111883753, LOC111892781, MFP2, LOC111908713.
(4) 3-Oxopalmitoyl-CoA <=> Tetradecanoyl-CoA + Acetyl-CoA. Tetradecanoyl-CoA + Acetyl-CoA <=> CoA + 3-Oxopalmitoyl-CoA (R03991, EC 2.3.1.16). Catalysed by acetyl-CoA acyltransferase 1: PKT3 (111884330), 111901559.
(5) Tetradecanoyl-CoA <=> trans-Tetradec-2-enoyl-CoA. Tetradecanoyl-CoA + FAD <=> trans-Tetradec-2-enoyl-CoA + FADH2 (R03990, EC 1.3.3.6, 1.3.8.7). Catalysed by acyl-CoA oxidase: ACX2, ACX1, ACX4, LOC111914674; acyl-CoA dehydrogenase: IBR3.
(6) trans-Tetradec-2-enoyl-CoA <=> (S)-3-Hydroxytetradecanoyl-CoA. (S)-3-Hydroxytetradecanoyl-CoA <=> trans-Tetradec-2-enoyl-CoA + H2O (R04740, EC 4.2.1.17). Catalysed by enoyl-CoA hydratase: ECHIA; enoyl-CoA hydratase/3-hydroxyacyl-CoA dehydrogenase: LOC111883753, LOC111892781, MFP2, LOC111908713.
(7) (S)-3-Hydroxytetradecanoyl-CoA <=> 3-Oxotetradecanoyl-CoA. (S)-3-Hydroxytetradecanoyl-CoA + NAD+ <=> 3-Oxotetradecanoyl-CoA + NADH (R04739, EC 1.1.1.211, 1.1.1.35). Catalysed by enoyl-CoA hydratase/3-hydroxyacyl-CoA dehydrogenase: LOC111883753, LOC111892781, MFP2, LOC111908713.
(8) 3-Oxotetradecanoyl-CoA <=> Lauroyl-CoA + Acetyl-CoA. Lauroyl-CoA + Acetyl-CoA <=> CoA + 3-Oxotetradecanoyl-CoA (R03858, EC 2.3.1.16). Catalysed by acetyl-CoA acyltransferase 1: PKT3, 111901559.
(9) Lauroyl-CoA <=> 2-trans-Dodecenoyl-CoA. Lauroyl-CoA + FAD <=> 2-trans-Dodecenoyl-CoA + FADH2 (R03857, EC 1.3.3.6, 1.3.8.7). Catalysed by acyl-CoA oxidase: ACX2, ACX1, ACX4, LOC111914674; acyl-CoA dehydrogenase: IBR3.
(10) 2-trans-Dodecenoyl-CoA <=> (S)-3-Hydroxydodecanoyl-CoA. (S)-3-Hydroxydodecanoyl-CoA <=> 2-trans-Dodecenoyl-CoA + H2O (R04170, EC 4.2.1.17). Catalysed by enoyl-CoA hydratase: ECHIA; enoyl-CoA hydratase/3-hydroxyacyl-CoA dehydrogenase: LOC111883753, LOC111892781, MFP2, LOC111908713.
(11) (S)-3-Hydroxydodecanoyl-CoA <=> 3-Oxododecanoyl-CoA. (S)-3-Hydroxydodecanoyl-CoA + NAD+ <=> 3-Oxododecanoyl-CoA + NADH + H+ (R04741, EC 1.1.1.211, 1.1.1.35). Catalysed by enoyl-CoA hydratase/3-hydroxyacyl-CoA dehydrogenase: LOC111883753, LOC111892781, MFP2, LOC111908713.
(12) 3-Oxododecanoyl-CoA <=> Decanoyl-CoA + Acetyl-CoA. Decanoyl-CoA + Acetyl-CoA <=> CoA + 3-Oxododecanoyl-CoA (R04742, EC 2.3.1.16). Catalysed by acetyl-CoA acyltransferase 1: PKT3, 111901559.
(13) Decanoyl-CoA <=> trans-Dec-2-enoyl-CoA. Decanoyl-CoA + FAD <=> trans-Dec-2-enoyl-CoA + FADH2 (R04754, EC 1.3.3.6, 1.3.8.7). Catalysed by acyl-CoA oxidase: ACX2, ACX1, ACX4, LOC111914674; acyl-CoA dehydrogenase: IBR3.
(14) trans-Dec-2-enoyl-CoA <=> (S)-Hydroxydecanoyl-CoA. (S)-Hydroxydecanoyl-CoA <=> trans-Dec-2-enoyl-CoA + H2O (R04744, EC 4.2.1.17). Catalysed by enoyl-CoA hydratase: ECHIA; enoyl-CoA hydratase/3-hydroxyacyl-CoA dehydrogenase: LOC111883753, LOC111892781, MFP2, LOC111908713.
(15) (S)-Hydroxydecanoyl-CoA <=> 3-Oxodecanoyl-CoA. (S)-Hydroxydecanoyl-CoA + NAD+ <=> 3-Oxodecanoyl-CoA + NADH + H+ (R04743, EC 1.1.1.211, 1.1.1.35). Catalysed by enoyl-CoA hydratase/3-hydroxyacyl-CoA dehydrogenase: LOC111883753, LOC111892781, MFP2, LOC111908713.
(16) 3-Oxodecanoyl-CoA <=> Octanoyl-CoA + Acetyl-CoA. Octanoyl-CoA + Acetyl-CoA <=> CoA + 3-Oxodecanoyl-CoA (R03778, EC 2.3.1.16). Catalysed by acetyl-CoA acyltransferase 1: PKT3, 111901559.
(17) Octanoyl-CoA <=> trans-Oct-2-enoyl-CoA. Octanoyl-CoA + FAD <=> trans-Oct-2-enoyl-CoA + FADH2 (R03777, EC 1.3.3.6, 1.3.8.7). Catalysed by acyl-CoA oxidase: ACX2, ACX1, ACX4, LOC111914674; acyl-CoA dehydrogenase: IBR3.
(18) trans-Oct-2-enoyl-CoA <=> (S)-3-Hydroxyoctanoyl-CoA. (S)-3-Hydroxyoctanoyl-CoA <=> trans-Oct-2-enoyl-CoA + H2O (R04746, EC 4.2.1.17). Catalysed by enoyl-CoA hydratase: ECHIA; enoyl-CoA hydratase/3-hydroxyacyl-CoA dehydrogenase: LOC111883753, LOC111892781, MFP2, LOC111908713.
(19) (S)-3-Hydroxyoctanoyl-CoA <=> 3-Oxooctanoyl-CoA. (S)-3-Hydroxyoctanoyl-CoA + NAD+ <=> 3-Oxooctanoyl-CoA + NADH + H+ (R04745, EC 1.1.1.211, 1.1.1.35). Catalysed by enoyl-CoA hydratase/3-hydroxyacyl-CoA dehydrogenase: LOC111883753, LOC111892781, MFP2, LOC111908713.
(20) 3-Oxooctanoyl-CoA <=> Hexanoyl-CoA + Acetyl-CoA. Hexanoyl-CoA + Acetyl-CoA <=> CoA + 3-Oxooctanoyl-CoA (R04747, EC 2.3.1.16). Catalysed by acetyl-CoA acyltransferase 1: PKT3, 111901559.
(21) Hexanoyl-CoA <=> trans-Hex-2-enoyl-CoA. Hexanoyl-CoA + FAD <=> trans-Hex-2-enoyl-CoA + FADH2 (R04751, EC 1.3.3.6, 1.3.8.7). Catalysed by acyl-CoA oxidase: ACX2, ACX1, ACX4, LOC111914674; acyl-CoA dehydrogenase: IBR3.
(22) trans-Hex-2-enoyl-CoA <=> (S)-Hydroxyhexanoyl-CoA. (S)-Hydroxyhexanoyl-CoA <=> trans-Hex-2-enoyl-CoA + H2O (R04749, EC 4.2.1.17). Catalysed by enoyl-CoA hydratase: ECHIA; enoyl-CoA hydratase/3-hydroxyacyl-CoA dehydrogenase: LOC111883753, LOC111892781, MFP2, LOC111908713.
(23) (S)-Hydroxyhexanoyl-CoA <=> 3-Oxohexanoyl-CoA. (S)-Hydroxyhexanoyl-CoA + NAD+ <=> 3-Oxohexanoyl-CoA + NADH + H+ (R04748, EC 1.1.1.211, 1.1.1.35). Catalysed by enoyl-CoA hydratase/3-hydroxyacyl-CoA dehydrogenase: LOC111883753, LOC111892781, MFP2, LOC111908713.
(24) 3-Oxohexanoyl-CoA <=> Butanoyl-CoA + Acetyl-CoA. Acetyl-CoA + Butanoyl-CoA <=> CoA + 3-Oxohexanoyl-CoA (R01177, EC 2.3.1.16, 2.3.1.9). Catalysed by acetyl-CoA C-acetyltransferase: 111900486, AACT1 (111912655), 111918670; acetyl-CoA acyltransferase 1: PKT3, 111901559.
(25) Butanoyl-CoA <=> Crotonoyl-CoA. Butanoyl-CoA + FAD <=> FADH2 + Crotonoyl-CoA (R01175, EC 1.3.3.6, 1.3.8.7). Catalysed by acyl-CoA oxidase: ACX2, ACX1, ACX4, LOC111914674; acyl-CoA dehydrogenase: IBR3.
(26) Crotonoyl-CoA <=> (S)-3-Hydroxybutanoyl-CoA. (S)-3-Hydroxybutanoyl-CoA <=> Crotonoyl-CoA + H2O (R03026, EC 4.2.1.17). Catalysed by enoyl-CoA hydratase: ECHIA; enoyl-CoA hydratase/3-hydroxyacyl-CoA dehydrogenase: LOC111883753, LOC111892781, MFP2, LOC111908713.
(27) (S)-3-Hydroxybutanoyl-CoA <=> Acetoacetyl-CoA. (S)-3-Hydroxybutanoyl-CoA + NAD+ <=> Acetoacetyl-CoA + NADH + H+ (R01975, EC 1.1.1.35). Catalysed by enoyl-CoA hydratase/3-hydroxyacyl-CoA dehydrogenase: LOC111883753, LOC111892781, MFP2, LOC111908713.
(28) Acetoacetyl-CoA <=> Acetyl-CoA. 2 Acetyl-CoA <=> CoA + Acetoacetyl-CoA (R00238, EC 2.3.1.16, 2.3.1.9). Catalysed by acetyl-CoA C-acetyltransferase: 111900486, AACT1, 111918670; acetyl-CoA acyltransferase 1: PKT3, 111901559.

[Reaction sequence 3 (genes listed for only part of it)]
(1) (S)-2,3-Epoxysqualene <=> Cycloartenol (R03200, EC 5.4.99.8). Catalysed by cycloartenol synthase: 111885047, 111917974, 111921551.
(2) Cycloartenol <=> 24-Methylidenecycloartanol. Cycloartenol + S-Adenosyl-L-methionine <=> 24-Methylidenecycloartanol + S-Adenosyl-L-homocysteine (R07481, EC 2.1.1.41). Catalysed by sterol 24-C-methyltransferase: 111900335, 111912645, 111912658.
(3) 24-Methylidenecycloartanol <=> 3beta-Hydroxy-4beta,14alpha-dimethyl-9beta,19-cyclo-5alpha-ergost-24(24(1))-en-4alpha-carboxylate. 24-Methylidenecycloartanol + 6 Ferrocytochrome b5 + 3 Oxygen + 6 H+ <=> 3beta-Hydroxy-4beta,14alpha-dimethyl-9beta,19-cyclo-5alpha-ergost-24(24(1))-en-4alpha-carboxylate + 6 Ferricytochrome b5 + 4 H2O (R12377, EC 1.14.18.10). Catalysed by plant 4,4-dimethylsterol C-4alpha-methyl-monooxygenase: 111918756.
(4) 3beta-Hydroxy-4beta,14alpha-dimethyl-9beta,19-cyclo-5alpha-ergost-24(24(1))-en-4alpha-carboxylate <=> Cycloeucalenone. 3beta-Hydroxy-4beta,14alpha-dimethyl-9beta,19-cyclo-5alpha-ergost-24(24(1))-en-4alpha-carboxylate + NAD+ <=> Cycloeucalenone + NADH + CO2 + H+ (R12371, EC 1.1.1.418). Catalysed by plant 3beta-hydroxysteroid-4alpha-carboxylate 3-dehydrogenase: LOC111875990 (111875990), LOC111883224 (111883224), LOC111899990 (111899990), LOC111919546 (111919546).
(5) Cycloeucalenone <=> Cycloeucalenol. Reaction R12399. No gene is listed for this step.
(6) Cycloeucalenol <=> Obtusifoliol (R03775, EC 5.5.1.9). Catalysed by cycloeucalenol cycloisomerase: CPI1 (111877353).
(7) Obtusifoliol <=> 4alpha-Methyl-5alpha-ergosta-8,14,24(28)-trien-3beta-ol. Obtusifoliol + 3 [Reduced NADPH---hemoprotein reductase] + 3 Oxygen <=> 4alpha-Methyl-5alpha-ergosta-8,14,24(28)-trien-3beta-ol + Formate + 3 [Oxidized NADPH---hemoprotein reductase] + 4 H2O (R05731, EC 1.14.14.154). Catalysed by sterol 14alpha-demethylase: CYP51G1 (111912345).
(8) 4alpha-Methyl-5alpha-ergosta-8,14,24(28)-trien-3beta-ol <=> 4alpha-Methylfecosterol. 4alpha-Methyl-5alpha-ergosta-8,14,24(28)-trien-3beta-ol + NADPH + H+ <=> 4alpha-Methylfecosterol + NADP+ (R07483, EC 1.3.1.70). Catalysed by Delta14-sterol reductase: FK (111893804).
(9) 4alpha-Methylfecosterol <=> 24-Methylenelophenol (R07484, EC 5.3.3.5). Catalysed by cholestenol Delta-isomerase: HYD1 (111889257).
(10) 24-Methylenelophenol <=> 24-Ethylidenelophenol. S-Adenosyl-L-methionine + 24-Methylenelophenol <=> S-Adenosyl-L-homocysteine + 24-Ethylidenelophenol (R05776, EC 2.1.1.143). Catalysed by 24-methylenesterol C-methyltransferase: 111884276, 111914976.
(11) 24-Ethylidenelophenol <=> 4alpha-Carboxy-stigmasta-7,24(24(1))-dien-3beta-ol. 24-Ethylidenelophenol + 6 Ferrocytochrome b5 + 3 Oxygen + 6 H+ <=> 4alpha-Carboxy-stigmasta-7,24(24(1))-dien-3beta-ol + 6 Ferricytochrome b5 + 4 H2O (R12379, EC 1.14.18.11). Catalysed by plant 4alpha-monomethylsterol monooxygenase: 111907260, 111907489.
(12) 4alpha-Carboxy-stigmasta-7,24(24(1))-dien-3beta-ol <=> Avenastenone. 4alpha-Carboxy-stigmasta-7,24(24(1))-dien-3beta-ol + NAD+ <=> Avenastenone + NADH + CO2 + H+ (R12376, EC 1.1.1.418). Catalysed by plant 3beta-hydroxysteroid-4alpha-carboxylate 3-dehydrogenase: LOC111875990, LOC111883224, LOC111899990, LOC111919546.
(13) Avenastenone <=> Delta7-Avenasterol. Reaction R12401. No gene is listed for this step.
(14) Delta7-Avenasterol <=> 5-Dehydroavenasterol. Delta7-Avenasterol + 2 Ferrocytochrome b5 + Oxygen + 2 H+ <=> 5-Dehydroavenasterol + 2 Ferricytochrome b5 + 2 H2O (R07486, EC 1.14.19.20). Catalysed by Delta7-sterol 5-desaturase: 111880301, 111909847.
(15) 5-Dehydroavenasterol <=> Isofucosterol (R07487, EC 1.3.1.21). Catalysed by 7-dehydrocholesterol reductase: DWF5 (111910394).
(16) Isofucosterol <=> beta-Sitosterol. Isofucosterol + NADPH + H+ <=> beta-Sitosterol + NADP+ (R07488, EC 1.3.1.-). Catalysed by Delta24-sterol reductase: LOC111884353 (111884353), LOC111906636 (111906636), LOC111914648 (111914648).
(17) From the product of step 9: 24-Methylenelophenol <=> 3beta-Hydroxyergosta-7,24(24(1))-dien-4alpha-carboxylate. 24-Methylenelophenol + 6 Ferrocytochrome b5 + 3 Oxygen + 6 H+ <=> 3beta-Hydroxyergosta-7,24(24(1))-dien-4alpha-carboxylate + 6 Ferricytochrome b5 + 4 H2O (R12378, EC 1.14.18.11). Catalysed by plant 4alpha-monomethylsterol monooxygenase: 111907260, 111907489.
(18) 3beta-Hydroxyergosta-7,24(24(1))-dien-4alpha-carboxylate <=> Episterone. 3beta-Hydroxyergosta-7,24(24(1))-dien-4alpha-carboxylate + NAD+ <=> Episterone + NADH + CO2 + H+ (R12375, EC 1.1.1.418). Catalysed by plant 3beta-hydroxysteroid-4alpha-carboxylate 3-dehydrogenase: LOC111875990, LOC111883224, LOC111899990, LOC111919546.
(19) Episterone <=> Episterol. Reaction R12400. No gene is listed for this step.
(20) Episterol <=> 5-Dehydroepisterol. Episterol + 2 Ferrocytochrome b5 + Oxygen + 2 H+ <=> 5-Dehydroepisterol + 2 Ferricytochrome b5 + 2 H2O (R07491, EC 1.14.19.20). Catalysed by Delta7-sterol 5-desaturase: 111880301, 111909847.
(21) 5-Dehydroepisterol <=> 24-Methylenecholesterol (R07492, EC 1.3.1.21). Catalysed by 7-dehydrocholesterol reductase: DWF5.
(22) 24-Methylenecholesterol <=> Campesterol. 24-Methylenecholesterol + NADPH + H+ <=> Campesterol + NADP+ (R07493, EC 1.3.1.-). Catalysed by Delta24-sterol reductase: LOC111884353, LOC111906636, LOC111914648.

[Reaction sequence 4 (genes listed for only part of it)]
(1) (9Z,12Z,15Z)-Octadecatrienoic acid <=> 13(S)-HPOT. (9Z,12Z,15Z)-Octadecatrienoic acid + Oxygen <=> 13(S)-HPOT (R07869, EC 1.13.11.12). Catalysed by lipoxygenase: LOX6 (111881537), 111882177, 111887871, 111887887, 111890113, 111890168, 111890186, 111890201, 111890250, 111915189, 111915226, 111917350, LOX4 (111921376).
(2) 13(S)-HPOT <=> (9Z,15Z)-(13S)-12,13-Epoxyoctadeca-9,11,15-trienoic acid. 13(S)-HPOT <=> (9Z,15Z)-(13S)-12,13-Epoxyoctadeca-9,11,15-trienoic acid + H2O (R07863, EC 4.2.1.92). Catalysed by hydroperoxide dehydratase: AOS (111876243), 111878058, 111878526, 111895682, 111920656, 111920658.
(3) (9Z,15Z)-(13S)-12,13-Epoxyoctadeca-9,11,15-trienoic acid <=> (9S,13S,15Z)-12-Oxophyto-10,15-dienoate (R03402, EC 5.3.99.6). Catalysed by allene oxide cyclase: 111901841.
(4) (9S,13S,15Z)-12-Oxophyto-10,15-dienoate <=> (9S,13S,15Z)-12-Oxo-10,11-dihydrophyto-15-enoate. (9S,13S,15Z)-12-Oxo-10,11-dihydrophyto-15-enoate + NADP+ <=> (9S,13S,15Z)-12-Oxophyto-10,15-dienoate + NADPH + H+ (R03401, EC 1.3.1.42). Catalysed by 12-oxophytodienoic acid reductase: OPR3 (111892511), 111899690, 111899692, 111899693, 111899694, 111905543, 111911109, 111911118, 111914442, 111914479.
(5) (9S,13S,15Z)-12-Oxo-10,11-dihydrophyto-15-enoate <=> OPC8-CoA. ATP + (9S,13S,15Z)-12-Oxo-10,11-dihydrophyto-15-enoate + CoA <=> AMP + Diphosphate + OPC8-CoA (R07887, EC 6.2.1.-). Catalysed by OPC-8:0 CoA ligase 1: LOC111896772 (111896772), LOC111899766 (111899766), LOC111911104 (111911104), LOC111911142 (111911142).
(6) OPC8-CoA <=> trans-2-Enoyl-OPC8-CoA. OPC8-CoA + FAD <=> trans-2-Enoyl-OPC8-CoA + FADH2 (R07888, EC 1.3.3.6). Catalysed by acyl-CoA oxidase: ACX2, ACX1, ACX4, LOC111914674.
(7) trans-2-Enoyl-OPC8-CoA => 3-Oxo-OPC8-CoA. 3-Hydroxy-OPC8-CoA <=> trans-2-Enoyl-OPC8-CoA + H2O (R07889, EC 4.2.1.17). Catalysed by enoyl-CoA hydratase/3-hydroxyacyl-CoA dehydrogenase: LOC111883753, LOC111892781, MFP2, LOC111908713. Alternatively: 3-Hydroxy-OPC8-CoA + NAD+ <=> 3-Oxo-OPC8-CoA + NADH + H+ (R07890, EC 1.1.1.211, 1.1.1.35). Catalysed by enoyl-CoA hydratase/3-hydroxyacyl-CoA dehydrogenase: LOC111883753, LOC111892781, MFP2, LOC111908713.
(8) 3-Oxo-OPC8-CoA <=> OPC6-CoA. OPC6-CoA + Acetyl-CoA <=> CoA + 3-Oxo-OPC8-CoA (R07891, EC 2.3.1.16). Catalysed by acetyl-CoA acyltransferase 1: PKT3, 111901559.
(9) OPC6-CoA <=> trans-2-Enoyl-OPC6-CoA. OPC6-CoA + FAD <=> trans-2-Enoyl-OPC6-CoA + FADH2 (R07892, EC 1.3.3.6). Catalysed by acyl-CoA oxidase: ACX2, ACX1, ACX4, LOC111914674.
(10) trans-2-Enoyl-OPC6-CoA => 3-Oxo-OPC6-CoA. 3-Hydroxy-OPC6-CoA <=> trans-2-Enoyl-OPC6-CoA + H2O (R07893, EC 4.2.1.17). Catalysed by enoyl-CoA hydratase/3-hydroxyacyl-CoA dehydrogenase: LOC111883753, LOC111892781, MFP2, LOC111908713. Alternatively: 3-Hydroxy-OPC6-CoA + NAD+ <=> 3-Oxo-OPC6-CoA + NADH + H+ (R07894, EC 1.1.1.211, 1.1.1.35). Catalysed by enoyl-CoA hydratase/3-hydroxyacyl-CoA dehydrogenase: LOC111883753, LOC111892781, MFP2, LOC111908713.
(11) 3-Oxo-OPC6-CoA <=> OPC4-CoA. OPC4-CoA + Acetyl-CoA <=> CoA + 3-Oxo-OPC6-CoA (R07895, EC 2.3.1.16). Catalysed by acetyl-CoA acyltransferase 1: PKT3, 111901559.
(12) OPC4-CoA <=> trans-2-Enoyl-OPC4-CoA. OPC4-CoA + FAD <=> trans-2-Enoyl-OPC4-CoA + FADH2 (R07896, EC 1.3.3.6). Catalysed by acyl-CoA oxidase: ACX2, ACX1, ACX4, LOC111914674.
(13) trans-2-Enoyl-OPC4-CoA => 3-Oxo-OPC4-CoA. 3-Hydroxy-OPC4-CoA <=> trans-2-Enoyl-OPC4-CoA + H2O (R07897, EC 4.2.1.17). Catalysed by enoyl-CoA hydratase/3-hydroxyacyl-CoA dehydrogenase: LOC111883753, LOC111892781, MFP2, LOC111908713. Alternatively: 3-Hydroxy-OPC4-CoA + NAD+ <=> 3-Oxo-OPC4-CoA + NADH + H+ (R07898, EC 1.1.1.211, 1.1.1.35). Catalysed by enoyl-CoA hydratase/3-hydroxyacyl-CoA dehydrogenase: LOC111883753, LOC111892781, MFP2, LOC111908713.
(14) 3-Oxo-OPC4-CoA <=> (+)-7-Isojasmonic acid CoA. (+)-7-Isojasmonic acid CoA + Acetyl-CoA <=> CoA + 3-Oxo-OPC4-CoA (R07899, EC 2.3.1.16). Catalysed by acetyl-CoA acyltransferase 1: PKT3, 111901559.
(15) (+)-7-Isojasmonic acid CoA <=> (+)-7-Isojasmonic acid. Reaction R07902. No gene is listed for this step.

[Reaction sequence 5]
(1) Dolichyl phosphate <=> N-Acetyl-D-glucosaminyldiphosphodolichol. UDP-N-acetyl-alpha-D-glucosamine + Dolichyl phosphate <=> UMP + N-Acetyl-D-glucosaminyldiphosphodolichol (R05969, EC 2.7.8.15). Catalysed by UDP-N-acetylglucosamine--dolichyl-phosphate N-acetylglucosaminephosphotransferase: 111900019.
(2) N-Acetyl-D-glucosaminyldiphosphodolichol <=> N,N'-Chitobiosyldiphosphodolichol. UDP-N-acetyl-D-glucosamine + N-Acetyl-D-glucosaminyldiphosphodolichol <=> UDP + N,N'-Chitobiosyldiphosphodolichol (R05970, EC 2.4.1.141). Catalysed by beta-1,4-N-acetylglucosaminyltransferase: LOC111902847 (111902847); beta-1,4-N-acetylglucosaminyltransferase: LOC111908536 (111908536).
(3) N,N'-Chitobiosyldiphosphodolichol <=> (GlcNAc)2 (Man)1 (PP-Dol)1. GDP-D-mannose + N,N'-Chitobiosyldiphosphodolichol <=> GDP + G00003 (R05972, EC 2.4.1.142). Catalysed by beta-1,4-mannosyltransferase: LOC111914429 (111914429).
(4) (GlcNAc)2 (Man)1 (PP-Dol)1 <=> (GlcNAc)2 (Man)2 (PP-Dol)1. GDP-D-mannose + G00003 <=> GDP + G00004 (R05973, EC 2.4.1.132). Catalysed by alpha-1,3/alpha-1,6-mannosyltransferase: LOC111913826 (111913826).
(5) (GlcNAc)2 (Man)2 (PP-Dol)1 <=> (GlcNAc)2 (Man)3 (PP-Dol)1. GDP-D-mannose + G00004 <=> GDP + G00005 (R06238, EC 2.4.1.257). Catalysed by alpha-1,3/alpha-1,6-mannosyltransferase: LOC111913826.

The pathway described above: Metabolic pathways - Lactuca sativa (garden lettuce)
KEGG pathway lsv01100
Class: Pathway map
